One subsystem of P1_A12 (Mvgnu/glyclact), a genome-scale metabolic model of an organism or community that the file does not name: 11 reactions and 7 genes.
The model file names no subsystems; reactions are grouped by the subsystem or pathway that their identifiers have in BiGG, VMH, KEGG or MetaCyc, so a group may be only a fragment of its pathway.

reaction | equation | compartment | EC | gene rule | PMID
Alcohol dehydrogenase (butanol) NADP depnedent | Butanol + NADP+ -> Butanal + H+ + NADPH | cytosol | 1.1.1.-, 1.1.1.1, 1.1.1.188, 1.1.1.2, 1.1.1.21 | - | -
Butanol synthase | Butanal + H+ + NADH <-> 1-Butanol + NAD+ | cytosol | 1.1.1.- | NNCKHBMJ_02398 or NNCKHBMJ_03163 | -
Butanol synthase (NADPH) | Butanal + H+ + NADPH -> 1-Butanol + NADP+ | cytosol | 1.1.1.-, 1.1.1.1, 1.1.1.188, 1.1.1.2, 1.1.1.21 | - | -
3-HYDROXYBUTYRATE-DEHYDROGENASE-RXN | (R)-3-Hydroxybutanoate + NAD+ <-> Acetoacetate + H+ + NADH | cytosol | 1.1.1.30 | NNCKHBMJ_02212 | -
R R  butanediol dehydrogenase | R R 2 3 Butanediol + NAD+ <-> R Acetoin + H+ + NADH | cytosol | 1.1.1.4 | NNCKHBMJ_00624 | -
Acetoin dehydrogenase | R Acetoin + NADP+ -> Diacetyl + H+ + NADPH | cytosol | - | - | -
ACTD_1 | Diacetyl + NADH + H+ -> R Acetoin + NAD+ | cytosol | - | NNCKHBMJ_04118 | -
ARSR | R Acetoin <-> S-acetoin | cytosol | - | - | -
SAOR | Diacetyl + NADH + H+ -> S-acetoin + NAD+ | cytosol | - | NNCKHBMJ_04118 | -
HCO3 equilibration reaction | CO2 + H2O <-> H+ + Bicarbonate | cytosol | 4.2.1.1 | NNCKHBMJ_03373 or NNCKHBMJ_03823 (can also be spontaneous) | -
VACOAI_2 | 4 H+ + Vinylacetyl-CoA <-> Crotonyl-CoA | cytosol | - | - | -

Subsystem: Butanoate metabolism